Generic genome-scale metabolic model of Homo sapiens (QuantitativeBiology/ai-hackathon-humangem): Transport reactions (part 8 of 22)
Organism: Homo sapiens
4018 reactions and 538 genes.

- dehydroepiandrosterone sulfate [extracellular] + HCO3- [cytosol] + S-glutathionyl-ethacrynic acid [cytosol] <=> dehydroepiandrosterone sulfate [cytosol] + HCO3- [extracellular] + S-glutathionyl-ethacrynic acid [extracellular]. transport of dehydroepiandrosterone sulfate (cytosol to extracellular), encoded by SLCO1B1. PMID 14579113, 11076396.
- dehydroepiandrosterone sulfate [cytosol] <=> dehydroepiandrosterone sulfate [endoplasmic reticulum]. transport of dehydroepiandrosterone sulfate (cytosol to endoplasmic reticulum), no gene assigned.
- ATP [cytosol] + dehydroepiandrosterone sulfate [cytosol] + H2O [cytosol] => ADP [cytosol] + dehydroepiandrosterone sulfate [extracellular] + H+ [cytosol] + Pi [cytosol]. Dhea Transport by ABCa11, encoded by ABCC11.
- dehydroepiandrosterone sulfate [extracellular] => dehydroepiandrosterone sulfate [cytosol]. transport of dehydroepiandrosterone sulfate (cytosol to extracellular), encoded by ABCC11 or SLCO2B1. PMID 12883891, 12856180, 11023036, 1554704, 18021224, 4553030, 793184, 8725559, 8781017, 12739169.
- dehydroepiandrosterone sulfate [extracellular] + HCO3- [cytosol] => dehydroepiandrosterone sulfate [cytosol] + HCO3- [extracellular]. transport of dehydroepiandrosterone sulfate (cytosol to extracellular), encoded by SLCO1A2 or SLCO1B3 or SLCO1B1 or SLCO2B1.
- HCO3- [cytosol] + leukotriene C4 [extracellular] + S-glutathionyl-2-4-dinitrobenzene [cytosol] <=> HCO3- [extracellular] + leukotriene C4 [cytosol] + S-glutathionyl-2-4-dinitrobenzene [extracellular]. transport of leukotriene C4 (cytosol to extracellular), encoded by SLCO1B1. PMID 14579113, 11076396.
- HCO3- [cytosol] + leukotriene C4 [extracellular] + S-glutathionyl-ethacrynic acid [cytosol] <=> HCO3- [extracellular] + leukotriene C4 [cytosol] + S-glutathionyl-ethacrynic acid [extracellular]. transport of leukotriene C4 (cytosol to extracellular), encoded by SLCO1B1. PMID 14579113, 11076396.
- glutathionyl-leukotriene C4 [cytosol] + HCO3- [cytosol] + LTD4 [extracellular] <=> glutathionyl-leukotriene C4 [extracellular] + HCO3- [extracellular] + LTD4 [cytosol]. transport of glutathionyl-leukotriene C4 and LTD4 (cytosol to extracellular), encoded by SLCO1B1. PMID 14579113, 11076396.
- glutathionyl-leukotriene C4 [cytosol] + HCO3- [cytosol] + thromboxane B2 [extracellular] <=> glutathionyl-leukotriene C4 [extracellular] + HCO3- [extracellular] + thromboxane B2 [cytosol]. transport of glutathionyl-leukotriene C4 (cytosol to extracellular), encoded by SLCO1B1. PMID 14579113, 11076396.
- glutathionyl-leukotriene C4 [cytosol] + HCO3- [cytosol] + leukotriene A4 [extracellular] <=> glutathionyl-leukotriene C4 [extracellular] + HCO3- [extracellular] + leukotriene A4 [cytosol]. transport of glutathionyl-leukotriene C4 (cytosol to extracellular), encoded by SLCO1B1. PMID 14579113, 11076396.
- glutathionyl-leukotriene C4 [cytosol] + HCO3- [cytosol] + leukotriene B4 [extracellular] <=> glutathionyl-leukotriene C4 [extracellular] + HCO3- [extracellular] + leukotriene B4 [cytosol]. transport of glutathionyl-leukotriene C4 (cytosol to extracellular), encoded by SLCO1B1. PMID 14579113, 11076396.
- glutathionyl-leukotriene C4 [cytosol] + HCO3- [cytosol] + leukotriene E4 [extracellular] <=> glutathionyl-leukotriene C4 [extracellular] + HCO3- [extracellular] + leukotriene E4 [cytosol]. transport of glutathionyl-leukotriene C4 (cytosol to extracellular), encoded by SLCO1B1. PMID 14579113, 11076396.
- glutathionyl-leukotriene C4 [cytosol] + HCO3- [cytosol] + leukotriene F4 [extracellular] <=> glutathionyl-leukotriene C4 [extracellular] + HCO3- [extracellular] + leukotriene F4 [cytosol]. transport of glutathionyl-leukotriene C4 (cytosol to extracellular), encoded by SLCO1B1. PMID 14579113, 11076396.
- glutathionyl-leukotriene C4 [cytosol] + HCO3- [cytosol] + prostaglandin A1 [extracellular] <=> glutathionyl-leukotriene C4 [extracellular] + HCO3- [extracellular] + prostaglandin A1 [cytosol]. transport of glutathionyl-leukotriene C4 (cytosol to extracellular), encoded by SLCO1B1. PMID 14579113, 11076396.
- glutathionyl-leukotriene C4 [cytosol] + HCO3- [cytosol] + prostaglandin A2 [extracellular] <=> glutathionyl-leukotriene C4 [extracellular] + HCO3- [extracellular] + prostaglandin A2 [cytosol]. transport of glutathionyl-leukotriene C4 (cytosol to extracellular), encoded by SLCO1B1. PMID 14579113, 11076396.
- glutathionyl-leukotriene C4 [cytosol] + HCO3- [cytosol] + prostaglandin B1 [extracellular] <=> glutathionyl-leukotriene C4 [extracellular] + HCO3- [extracellular] + prostaglandin B1 [cytosol]. transport of glutathionyl-leukotriene C4 (cytosol to extracellular), encoded by SLCO1B1. PMID 14579113, 11076396.
- glutathionyl-leukotriene C4 [cytosol] + HCO3- [cytosol] + prostaglandin B2 [extracellular] <=> glutathionyl-leukotriene C4 [extracellular] + HCO3- [extracellular] + prostaglandin B2 [cytosol]. transport of glutathionyl-leukotriene C4 (cytosol to extracellular), encoded by SLCO1B1. PMID 14579113, 11076396.
- glutathionyl-leukotriene C4 [cytosol] + HCO3- [cytosol] + prostaglandin C1 [extracellular] <=> glutathionyl-leukotriene C4 [extracellular] + HCO3- [extracellular] + prostaglandin C1 [cytosol]. transport of glutathionyl-leukotriene C4 (cytosol to extracellular), encoded by SLCO1B1. PMID 14579113, 11076396.
- glutathionyl-leukotriene C4 [cytosol] + HCO3- [cytosol] + prostaglandin C2 [extracellular] <=> glutathionyl-leukotriene C4 [extracellular] + HCO3- [extracellular] + prostaglandin C2 [cytosol]. transport of glutathionyl-leukotriene C4 (cytosol to extracellular), encoded by SLCO1B1. PMID 14579113, 11076396.
- glutathionyl-leukotriene C4 [cytosol] + HCO3- [cytosol] + prostaglandin D1 [extracellular] <=> glutathionyl-leukotriene C4 [extracellular] + HCO3- [extracellular] + prostaglandin D1 [cytosol]. transport of glutathionyl-leukotriene C4 (cytosol to extracellular), encoded by SLCO1B1. PMID 14579113, 11076396.
- glutathionyl-leukotriene C4 [cytosol] + HCO3- [cytosol] + prostaglandin D2 [extracellular] <=> glutathionyl-leukotriene C4 [extracellular] + HCO3- [extracellular] + prostaglandin D2 [cytosol]. transport of glutathionyl-leukotriene C4 (cytosol to extracellular), encoded by SLCO1B1. PMID 14579113, 11076396.
- glutathionyl-leukotriene C4 [cytosol] + HCO3- [cytosol] + prostaglandin D3 [extracellular] <=> glutathionyl-leukotriene C4 [extracellular] + HCO3- [extracellular] + prostaglandin D3 [cytosol]. transport of glutathionyl-leukotriene C4 (cytosol to extracellular), encoded by SLCO1B1. PMID 14579113, 11076396.
- glutathionyl-leukotriene C4 [cytosol] + HCO3- [cytosol] + prostaglandin E1 [extracellular] <=> glutathionyl-leukotriene C4 [extracellular] + HCO3- [extracellular] + prostaglandin E1 [cytosol]. transport of glutathionyl-leukotriene C4 (cytosol to extracellular), encoded by SLCO1B1. PMID 14579113, 11076396.
- glutathionyl-leukotriene C4 [cytosol] + HCO3- [cytosol] + prostaglandin E3 [extracellular] <=> glutathionyl-leukotriene C4 [extracellular] + HCO3- [extracellular] + prostaglandin E3 [cytosol]. transport of glutathionyl-leukotriene C4 (cytosol to extracellular), encoded by SLCO1B1. PMID 14579113, 11076396.
- glutathionyl-leukotriene C4 [cytosol] + HCO3- [cytosol] + prostaglandin F1alpha [extracellular] <=> glutathionyl-leukotriene C4 [extracellular] + HCO3- [extracellular] + prostaglandin F1alpha [cytosol]. transport of glutathionyl-leukotriene C4 (cytosol to extracellular), encoded by SLCO1B1. PMID 14579113, 11076396.
- glutathionyl-leukotriene C4 [cytosol] + HCO3- [cytosol] + prostaglandin F2alpha [extracellular] <=> glutathionyl-leukotriene C4 [extracellular] + HCO3- [extracellular] + prostaglandin F2alpha [cytosol]. transport of glutathionyl-leukotriene C4 (cytosol to extracellular), encoded by SLCO1B1. PMID 14579113, 11076396.
- glutathionyl-leukotriene C4 [cytosol] + HCO3- [cytosol] + prostaglandin F2beta [extracellular] <=> glutathionyl-leukotriene C4 [extracellular] + HCO3- [extracellular] + prostaglandin F2beta [cytosol]. transport of glutathionyl-leukotriene C4 (cytosol to extracellular), encoded by SLCO1B1. PMID 14579113, 11076396.
- glutathionyl-leukotriene C4 [cytosol] + HCO3- [cytosol] + prostaglandin G2 [extracellular] <=> glutathionyl-leukotriene C4 [extracellular] + HCO3- [extracellular] + prostaglandin G2 [cytosol]. transport of glutathionyl-leukotriene C4 (cytosol to extracellular), encoded by SLCO1B1. PMID 14579113, 11076396.
- glutathionyl-leukotriene C4 [cytosol] + HCO3- [cytosol] + prostaglandin H2 [extracellular] <=> glutathionyl-leukotriene C4 [extracellular] + HCO3- [extracellular] + prostaglandin H2 [cytosol]. transport of glutathionyl-leukotriene C4 (cytosol to extracellular), encoded by SLCO1B1. PMID 14579113, 11076396.
- glutathionyl-leukotriene C4 [cytosol] + HCO3- [cytosol] + prostaglandin I2 [extracellular] <=> glutathionyl-leukotriene C4 [extracellular] + HCO3- [extracellular] + prostaglandin I2 [cytosol]. transport of glutathionyl-leukotriene C4 (cytosol to extracellular), encoded by SLCO1B1. PMID 14579113, 11076396.
- HCO3- [cytosol] + LTD4 [extracellular] + S-glutathionyl-2-4-dinitrobenzene [cytosol] <=> HCO3- [extracellular] + LTD4 [cytosol] + S-glutathionyl-2-4-dinitrobenzene [extracellular]. transport of LTD4 (cytosol to extracellular), encoded by SLCO1B1. PMID 14579113, 11076396.
- HCO3- [cytosol] + LTD4 [extracellular] + S-glutathionyl-ethacrynic acid [cytosol] <=> HCO3- [extracellular] + LTD4 [cytosol] + S-glutathionyl-ethacrynic acid [extracellular]. transport of LTD4 and S-glutathionyl-ethacrynic acid (cytosol to extracellular), encoded by SLCO1B1. PMID 14579113, 11076396.
- HCO3- [cytosol] + S-glutathionyl-2-4-dinitrobenzene [cytosol] + thromboxane B2 [extracellular] <=> HCO3- [extracellular] + S-glutathionyl-2-4-dinitrobenzene [extracellular] + thromboxane B2 [cytosol]. transport of S-glutathionyl-2-4-dinitrobenzene (cytosol to extracellular), encoded by SLCO1B1. PMID 14579113, 11076396.
- HCO3- [cytosol] + S-glutathionyl-ethacrynic acid [cytosol] + thromboxane B2 [extracellular] <=> HCO3- [extracellular] + S-glutathionyl-ethacrynic acid [extracellular] + thromboxane B2 [cytosol]. transport of S-glutathionyl-ethacrynic acid (cytosol to extracellular), encoded by SLCO1B1. PMID 14579113, 11076396.
- HCO3- [cytosol] + leukotriene A4 [extracellular] + S-glutathionyl-2-4-dinitrobenzene [cytosol] <=> HCO3- [extracellular] + leukotriene A4 [cytosol] + S-glutathionyl-2-4-dinitrobenzene [extracellular]. transport of leukotriene A4 (cytosol to extracellular), encoded by SLCO1B1. PMID 14579113, 11076396.
- HCO3- [cytosol] + leukotriene A4 [extracellular] + S-glutathionyl-ethacrynic acid [cytosol] <=> HCO3- [extracellular] + leukotriene A4 [cytosol] + S-glutathionyl-ethacrynic acid [extracellular]. transport of leukotriene A4 (cytosol to extracellular), encoded by SLCO1B1. PMID 14579113, 11076396.
- HCO3- [cytosol] + leukotriene B4 [extracellular] + S-glutathionyl-2-4-dinitrobenzene [cytosol] <=> HCO3- [extracellular] + leukotriene B4 [cytosol] + S-glutathionyl-2-4-dinitrobenzene [extracellular]. transport of leukotriene B4 (cytosol to extracellular), encoded by SLCO1B1. PMID 14579113, 11076396.
- HCO3- [cytosol] + leukotriene B4 [extracellular] + S-glutathionyl-ethacrynic acid [cytosol] <=> HCO3- [extracellular] + leukotriene B4 [cytosol] + S-glutathionyl-ethacrynic acid [extracellular]. transport of leukotriene B4 (cytosol to extracellular), encoded by SLCO1B1. PMID 14579113, 11076396.
- HCO3- [cytosol] + leukotriene E4 [extracellular] + S-glutathionyl-2-4-dinitrobenzene [cytosol] <=> HCO3- [extracellular] + leukotriene E4 [cytosol] + S-glutathionyl-2-4-dinitrobenzene [extracellular]. transport of leukotriene E4 (cytosol to extracellular), encoded by SLCO1B1. PMID 14579113, 11076396.
- HCO3- [cytosol] + leukotriene E4 [extracellular] + S-glutathionyl-ethacrynic acid [cytosol] <=> HCO3- [extracellular] + leukotriene E4 [cytosol] + S-glutathionyl-ethacrynic acid [extracellular]. transport of leukotriene E4 (cytosol to extracellular), encoded by SLCO1B1. PMID 14579113, 11076396.
- HCO3- [cytosol] + leukotriene F4 [extracellular] + S-glutathionyl-2-4-dinitrobenzene [cytosol] <=> HCO3- [extracellular] + leukotriene F4 [cytosol] + S-glutathionyl-2-4-dinitrobenzene [extracellular]. transport of leukotriene F4 (cytosol to extracellular), encoded by SLCO1B1. PMID 14579113, 11076396.
- HCO3- [cytosol] + leukotriene F4 [extracellular] + S-glutathionyl-ethacrynic acid [cytosol] <=> HCO3- [extracellular] + leukotriene F4 [cytosol] + S-glutathionyl-ethacrynic acid [extracellular]. transport of leukotriene F4 (cytosol to extracellular), encoded by SLCO1B1. PMID 14579113, 11076396.
- HCO3- [cytosol] + prostaglandin A1 [extracellular] + S-glutathionyl-2-4-dinitrobenzene [cytosol] <=> HCO3- [extracellular] + prostaglandin A1 [cytosol] + S-glutathionyl-2-4-dinitrobenzene [extracellular]. transport of prostaglandin A1 (cytosol to extracellular), encoded by SLCO1B1. PMID 14579113, 11076396.
- HCO3- [cytosol] + prostaglandin A1 [extracellular] + S-glutathionyl-ethacrynic acid [cytosol] <=> HCO3- [extracellular] + prostaglandin A1 [cytosol] + S-glutathionyl-ethacrynic acid [extracellular]. transport of prostaglandin A1 (cytosol to extracellular), encoded by SLCO1B1. PMID 14579113, 11076396.
- HCO3- [cytosol] + prostaglandin A2 [extracellular] + S-glutathionyl-2-4-dinitrobenzene [cytosol] <=> HCO3- [extracellular] + prostaglandin A2 [cytosol] + S-glutathionyl-2-4-dinitrobenzene [extracellular]. transport of prostaglandin A2 (cytosol to extracellular), encoded by SLCO1B1. PMID 14579113, 11076396.
- HCO3- [cytosol] + prostaglandin A2 [extracellular] + S-glutathionyl-ethacrynic acid [cytosol] <=> HCO3- [extracellular] + prostaglandin A2 [cytosol] + S-glutathionyl-ethacrynic acid [extracellular]. transport of prostaglandin A2 (cytosol to extracellular), encoded by SLCO1B1. PMID 14579113, 11076396.
- HCO3- [cytosol] + prostaglandin B1 [extracellular] + S-glutathionyl-2-4-dinitrobenzene [cytosol] <=> HCO3- [extracellular] + prostaglandin B1 [cytosol] + S-glutathionyl-2-4-dinitrobenzene [extracellular]. transport of prostaglandin B1 (cytosol to extracellular), encoded by SLCO1B1. PMID 14579113, 11076396.
- HCO3- [cytosol] + prostaglandin B1 [extracellular] + S-glutathionyl-ethacrynic acid [cytosol] <=> HCO3- [extracellular] + prostaglandin B1 [cytosol] + S-glutathionyl-ethacrynic acid [extracellular]. transport of prostaglandin B1 (cytosol to extracellular), encoded by SLCO1B1. PMID 14579113, 11076396.
- HCO3- [cytosol] + prostaglandin B2 [extracellular] + S-glutathionyl-2-4-dinitrobenzene [cytosol] <=> HCO3- [extracellular] + prostaglandin B2 [cytosol] + S-glutathionyl-2-4-dinitrobenzene [extracellular]. transport of prostaglandin B2 (cytosol to extracellular), encoded by SLCO1B1. PMID 14579113, 11076396.
- HCO3- [cytosol] + prostaglandin B2 [extracellular] + S-glutathionyl-ethacrynic acid [cytosol] <=> HCO3- [extracellular] + prostaglandin B2 [cytosol] + S-glutathionyl-ethacrynic acid [extracellular]. transport of prostaglandin B2 (cytosol to extracellular), encoded by SLCO1B1. PMID 14579113, 11076396.
- HCO3- [cytosol] + prostaglandin C1 [extracellular] + S-glutathionyl-2-4-dinitrobenzene [cytosol] <=> HCO3- [extracellular] + prostaglandin C1 [cytosol] + S-glutathionyl-2-4-dinitrobenzene [extracellular]. transport of prostaglandin C1 (cytosol to extracellular), encoded by SLCO1B1. PMID 14579113, 11076396.
- HCO3- [cytosol] + prostaglandin C1 [extracellular] + S-glutathionyl-ethacrynic acid [cytosol] <=> HCO3- [extracellular] + prostaglandin C1 [cytosol] + S-glutathionyl-ethacrynic acid [extracellular]. transport of prostaglandin C1 (cytosol to extracellular), encoded by SLCO1B1. PMID 14579113, 11076396.
- HCO3- [cytosol] + prostaglandin C2 [extracellular] + S-glutathionyl-2-4-dinitrobenzene [cytosol] <=> HCO3- [extracellular] + prostaglandin C2 [cytosol] + S-glutathionyl-2-4-dinitrobenzene [extracellular]. transport of prostaglandin C2 (cytosol to extracellular), encoded by SLCO1B1. PMID 14579113, 11076396.
- HCO3- [cytosol] + prostaglandin C2 [extracellular] + S-glutathionyl-ethacrynic acid [cytosol] <=> HCO3- [extracellular] + prostaglandin C2 [cytosol] + S-glutathionyl-ethacrynic acid [extracellular]. transport of prostaglandin C2 (cytosol to extracellular), encoded by SLCO1B1. PMID 14579113, 11076396.
- HCO3- [cytosol] + prostaglandin D1 [extracellular] + S-glutathionyl-2-4-dinitrobenzene [cytosol] <=> HCO3- [extracellular] + prostaglandin D1 [cytosol] + S-glutathionyl-2-4-dinitrobenzene [extracellular]. transport of prostaglandin D1 (cytosol to extracellular), encoded by SLCO1B1. PMID 14579113, 11076396.
- HCO3- [cytosol] + prostaglandin D1 [extracellular] + S-glutathionyl-ethacrynic acid [cytosol] <=> HCO3- [extracellular] + prostaglandin D1 [cytosol] + S-glutathionyl-ethacrynic acid [extracellular]. transport of prostaglandin D1 (cytosol to extracellular), encoded by SLCO1B1. PMID 14579113, 11076396.
- HCO3- [cytosol] + prostaglandin D2 [extracellular] + S-glutathionyl-2-4-dinitrobenzene [cytosol] <=> HCO3- [extracellular] + prostaglandin D2 [cytosol] + S-glutathionyl-2-4-dinitrobenzene [extracellular]. transport of prostaglandin D2 (cytosol to extracellular), encoded by SLCO1B1. PMID 14579113, 11076396.
- HCO3- [cytosol] + prostaglandin D2 [extracellular] + S-glutathionyl-ethacrynic acid [cytosol] <=> HCO3- [extracellular] + prostaglandin D2 [cytosol] + S-glutathionyl-ethacrynic acid [extracellular]. transport of prostaglandin D2 (cytosol to extracellular), encoded by SLCO1B1. PMID 14579113, 11076396.
- HCO3- [cytosol] + prostaglandin D3 [extracellular] + S-glutathionyl-2-4-dinitrobenzene [cytosol] <=> HCO3- [extracellular] + prostaglandin D3 [cytosol] + S-glutathionyl-2-4-dinitrobenzene [extracellular]. transport of prostaglandin D3 (cytosol to extracellular), encoded by SLCO1B1. PMID 14579113, 11076396.
- HCO3- [cytosol] + prostaglandin D3 [extracellular] + S-glutathionyl-ethacrynic acid [cytosol] <=> HCO3- [extracellular] + prostaglandin D3 [cytosol] + S-glutathionyl-ethacrynic acid [extracellular]. transport of prostaglandin D3 (cytosol to extracellular), encoded by SLCO1B1. PMID 14579113, 11076396.
- HCO3- [cytosol] + prostaglandin E1 [extracellular] + S-glutathionyl-2-4-dinitrobenzene [cytosol] <=> HCO3- [extracellular] + prostaglandin E1 [cytosol] + S-glutathionyl-2-4-dinitrobenzene [extracellular]. transport of prostaglandin E1 (cytosol to extracellular), encoded by SLCO1B1. PMID 14579113, 11076396.
- HCO3- [cytosol] + prostaglandin E1 [extracellular] + S-glutathionyl-ethacrynic acid [cytosol] <=> HCO3- [extracellular] + prostaglandin E1 [cytosol] + S-glutathionyl-ethacrynic acid [extracellular]. transport of prostaglandin E1 (cytosol to extracellular), encoded by SLCO1B1. PMID 14579113, 11076396.
- HCO3- [cytosol] + prostaglandin E3 [extracellular] + S-glutathionyl-2-4-dinitrobenzene [cytosol] <=> HCO3- [extracellular] + prostaglandin E3 [cytosol] + S-glutathionyl-2-4-dinitrobenzene [extracellular]. transport of prostaglandin E3 (cytosol to extracellular), encoded by SLCO1B1. PMID 14579113, 11076396.
- HCO3- [cytosol] + prostaglandin E3 [extracellular] + S-glutathionyl-ethacrynic acid [cytosol] <=> HCO3- [extracellular] + prostaglandin E3 [cytosol] + S-glutathionyl-ethacrynic acid [extracellular]. transport of prostaglandin E3 (cytosol to extracellular), encoded by SLCO1B1. PMID 14579113, 11076396.
- HCO3- [cytosol] + prostaglandin F1alpha [extracellular] + S-glutathionyl-2-4-dinitrobenzene [cytosol] <=> HCO3- [extracellular] + prostaglandin F1alpha [cytosol] + S-glutathionyl-2-4-dinitrobenzene [extracellular]. transport of prostaglandin F1alpha (cytosol to extracellular), encoded by SLCO1B1. PMID 14579113, 11076396.
- HCO3- [cytosol] + prostaglandin F1alpha [extracellular] + S-glutathionyl-ethacrynic acid [cytosol] <=> HCO3- [extracellular] + prostaglandin F1alpha [cytosol] + S-glutathionyl-ethacrynic acid [extracellular]. transport of prostaglandin F1alpha (cytosol to extracellular), encoded by SLCO1B1. PMID 14579113, 11076396.
- HCO3- [cytosol] + prostaglandin F2alpha [extracellular] + S-glutathionyl-2-4-dinitrobenzene [cytosol] <=> HCO3- [extracellular] + prostaglandin F2alpha [cytosol] + S-glutathionyl-2-4-dinitrobenzene [extracellular]. transport of prostaglandin F2alpha (cytosol to extracellular), encoded by SLCO1B1. PMID 14579113, 11076396.
- HCO3- [cytosol] + prostaglandin F2alpha [extracellular] + S-glutathionyl-ethacrynic acid [cytosol] <=> HCO3- [extracellular] + prostaglandin F2alpha [cytosol] + S-glutathionyl-ethacrynic acid [extracellular]. transport of prostaglandin F2alpha (cytosol to extracellular), encoded by SLCO1B1. PMID 14579113, 11076396.
- HCO3- [cytosol] + prostaglandin F2beta [extracellular] + S-glutathionyl-2-4-dinitrobenzene [cytosol] <=> HCO3- [extracellular] + prostaglandin F2beta [cytosol] + S-glutathionyl-2-4-dinitrobenzene [extracellular]. transport of prostaglandin F2beta (cytosol to extracellular), encoded by SLCO1B1. PMID 14579113, 11076396.
- HCO3- [cytosol] + prostaglandin F2beta [extracellular] + S-glutathionyl-ethacrynic acid [cytosol] <=> HCO3- [extracellular] + prostaglandin F2beta [cytosol] + S-glutathionyl-ethacrynic acid [extracellular]. transport of prostaglandin F2beta (cytosol to extracellular), encoded by SLCO1B1. PMID 14579113, 11076396.
- HCO3- [cytosol] + prostaglandin G2 [extracellular] + S-glutathionyl-2-4-dinitrobenzene [cytosol] <=> HCO3- [extracellular] + prostaglandin G2 [cytosol] + S-glutathionyl-2-4-dinitrobenzene [extracellular]. transport of prostaglandin G2 (cytosol to extracellular), encoded by SLCO1B1. PMID 14579113, 11076396.
- HCO3- [cytosol] + prostaglandin G2 [extracellular] + S-glutathionyl-ethacrynic acid [cytosol] <=> HCO3- [extracellular] + prostaglandin G2 [cytosol] + S-glutathionyl-ethacrynic acid [extracellular]. transport of prostaglandin G2 (cytosol to extracellular), encoded by SLCO1B1. PMID 14579113, 11076396.
- HCO3- [cytosol] + prostaglandin H2 [extracellular] + S-glutathionyl-2-4-dinitrobenzene [cytosol] <=> HCO3- [extracellular] + prostaglandin H2 [cytosol] + S-glutathionyl-2-4-dinitrobenzene [extracellular]. transport of prostaglandin H2 (cytosol to extracellular), encoded by SLCO1B1. PMID 14579113, 11076396.
- HCO3- [cytosol] + prostaglandin H2 [extracellular] + S-glutathionyl-ethacrynic acid [cytosol] <=> HCO3- [extracellular] + prostaglandin H2 [cytosol] + S-glutathionyl-ethacrynic acid [extracellular]. transport of prostaglandin H2 (cytosol to extracellular), encoded by SLCO1B1. PMID 14579113, 11076396.
- HCO3- [cytosol] + prostaglandin I2 [extracellular] + S-glutathionyl-2-4-dinitrobenzene [cytosol] <=> HCO3- [extracellular] + prostaglandin I2 [cytosol] + S-glutathionyl-2-4-dinitrobenzene [extracellular]. transport of prostaglandin I2 (cytosol to extracellular), encoded by SLCO1B1. PMID 14579113, 11076396.
- HCO3- [cytosol] + prostaglandin I2 [extracellular] + S-glutathionyl-ethacrynic acid [cytosol] <=> HCO3- [extracellular] + prostaglandin I2 [cytosol] + S-glutathionyl-ethacrynic acid [extracellular]. transport of prostaglandin I2 (cytosol to extracellular), encoded by SLCO1B1. PMID 14579113, 11076396.
- HCO3- [extracellular] + PEP [cytosol] <=> HCO3- [cytosol] + PEP [extracellular]. Transport of Phosphoenolpyruvate (EC 1.5.1.2), no gene assigned.
- HCO3- [cytosol] + taurocholate [extracellular] => HCO3- [extracellular] + taurocholate [cytosol]. transport of taurocholate (cytosol to extracellular), encoded by SLCO1A2 or SLCO4A1 or SLCO1B3 or SLCO1B1.
- folate [extracellular] + HCO3- [cytosol] <=> folate [cytosol] + HCO3- [extracellular]. Folate Transport by OATP, encoded by SLCO1A2 or SLCO1B1.
- folate [extracellular] + H2O [cytosol] <=> folate [cytosol] + H2O [extracellular]. Folate Transport via Anion Antiport (EC 3.1.3.11), encoded by SLC19A1. PMID 11375437, 14770311.
- folate [cytosol] => folate [mitochondria]. transport of folate (cytosol to mitochondria), no gene assigned. PMID 14739191, 14977409, 14998787, 16109384, 16171773, 16750224.
- folate [cytosol] + hydroxide [extracellular] <=> folate [extracellular] + hydroxide [cytosol]. transport of folate and hydroxide (cytosol to extracellular), encoded by SLC19A1. PMID 9602167.
- folate [extracellular] => folate [cytosol]. transport of folate (cytosol to extracellular), encoded by FOLR1 or FOLR3 or FOLR2. PMID 14739191, 14977409, 14998787, 16109384, 16171773, 16750224.
- ATP [cytosol] + folate [cytosol] + H2O [cytosol] => ADP [cytosol] + folate [extracellular] + H+ [cytosol] + Pi [cytosol]. Folate Transport by ABCa11, encoded by ABCC2 or ABCC1 or ABCC5 or ABCG2 or ABCC4.
- folate [extracellular] + H+ [extracellular] => folate [cytosol] + H+ [cytosol]. Transport of Folate, encoded by SLC46A1. PMID 19762432. https://doi.org/10.1258/000456306775141713 chapter 17, page 353
- folate [extracellular] + sulfate [cytosol] <=> folate [cytosol] + sulfate [extracellular]. Folate Transport by Oats, encoded by SLC22A7 or SLC22A8.
- HCO3- [cytosol] + sulfate [extracellular] => HCO3- [extracellular] + sulfate [cytosol]. transport of sulfate (cytosol to extracellular), encoded by SLC26A8 or SLC26A1 or SLC26A2 or SLC26A9 or SLC26A11. PMID 12759755.
- 3alpha,12alpha-dihydroxy-5beta-cholanate [cytosol] + HCO3- [extracellular] <=> 3alpha,12alpha-dihydroxy-5beta-cholanate [extracellular] + HCO3- [cytosol]. Transport of Deoxycholate, Antiport with Bicarbonate, no gene assigned. PMID 9334206.
- HCO3- [cytosol] <=> HCO3- [mitochondria]. Free Diffusion, no gene assigned. PMID 911815.
- 2 HCO3- [cytosol] + sulfate [extracellular] => 2 HCO3- [extracellular] + sulfate [cytosol]. transport of sulfate (cytosol to extracellular), encoded by SLC26A8 or SLC26A1 or SLC26A7 or SLC26A2 or SLC26A9 or SLC26A11. PMID 12759755.
- HCO3- [extracellular] + taurodeoxycholate [cytosol] <=> HCO3- [cytosol] + taurodeoxycholate [extracellular]. Transport of Taurodeoxycholate, Antiport with Bicarbonate, no gene assigned. PMID 9334206.
- HCO3- [cytosol] + Na+ [cytosol] => HCO3- [extracellular] + Na+ [extracellular]. transport of HCO3- and Na+ (cytosol to extracellular), encoded by SLC4A7.
- 5beta-cholestane-3alpha,7alpha,12alpha,24s,25-pentol [cytosol] + HCO3- [extracellular] <=> 5beta-cholestane-3alpha,7alpha,12alpha,24s,25-pentol [extracellular] + HCO3- [cytosol]. transport of 5beta-cholestane-3alpha,7alpha,12alpha,2... (cytosol to extracellular), no gene assigned. PMID 9334206.
- HCO3- [cytosol] + 2 Na+ [cytosol] => HCO3- [extracellular] + 2 Na+ [extracellular]. transport of HCO3- and Na+ (cytosol to extracellular), encoded by SLC4A4 or SLC4A5. PMID 14722772.
- HCO3- [extracellular] + malonate [cytosol] <=> HCO3- [cytosol] + malonate [extracellular]. Malonate Transport, Antiport with Bicarbonate, no gene assigned. PMID 3627105.
- HCO3- [cytosol] + thyroxine [extracellular] => HCO3- [extracellular] + thyroxine [cytosol]. transport of thyroxine (cytosol to extracellular), encoded by SLCO1A2 or SLCO4A1 or SLCO1B1 or SLCO1C1.
- 12-dehydrocholic acid [extracellular] + HCO3- [cytosol] <=> 12-dehydrocholic acid [cytosol] + HCO3- [extracellular]. 12-Dehydrocholic acid transport via bicarbonate countertransport, encoded by SLCO1B3 or SLCO1B1 or SLC51A or SLC51B. PMID 25210150, 26579438.
- 12-dehydrocholic acid [cytosol] + ATP [cytosol] + H2O [cytosol] => 12-dehydrocholic acid [extracellular] + ADP [cytosol] + H+ [cytosol] + Pi [cytosol]. 12-Dehydrocholic acid ABC bile acid transporter, encoded by ABCC2 or ABCB11 or ABCC3 or ABCC4. PMID 25210150, 26579438, 23506869.
- 12-dehydrocholic acid [extracellular] + 2 Na+ [extracellular] => 12-dehydrocholic acid [cytosol] + 2 Na+ [cytosol]. 12-Dehydrocholic acid transport via sodium cotransport, encoded by SLC10A1 or SLC10A2. PMID 25210150, 26579438.
- HCO3- [cytosol] + 3-dehydrochenodeoxycholic acid [extracellular] <=> HCO3- [extracellular] + 3-dehydrochenodeoxycholic acid [cytosol]. 3-Dehydrochenodeoxycholic acid transport via bicarbonate countertransport, encoded by SLCO1B3 or SLCO1B1 or SLC51A or SLC51B. PMID 25210150, 26579438.
- HCO3- [cytosol] + 3-dehydrocholic acid [extracellular] <=> HCO3- [extracellular] + 3-dehydrocholic acid [cytosol]. 3-Dehydrocholic acid transport via bicarbonate countertransport, encoded by SLCO1B3 or SLCO1B1 or SLC51A or SLC51B. PMID 25210150, 26579438.
- HCO3- [cytosol] + 3-dehydro-Deoxycholate [extracellular] <=> HCO3- [extracellular] + 3-dehydro-Deoxycholate [cytosol]. 3-dehydro-deoxycholic acid transport via bicarbonate countertransport, encoded by SLCO1B3 or SLCO1B1 or SLC51A or SLC51B. PMID 25210150, 26579438.
- HCO3- [cytosol] + 3-dehydro-Lithocholate [extracellular] <=> HCO3- [extracellular] + 3-dehydro-Lithocholate [cytosol]. 3-dehydro-lithocholic acid transport via bicarbonate countertransport, encoded by SLCO1B3 or SLCO1B1 or SLC51A or SLC51B. PMID 25210150, 26579438.
- HCO3- [cytosol] + 7-dehydrochenodeoxycholic acid [extracellular] <=> HCO3- [extracellular] + 7-dehydrochenodeoxycholic acid [cytosol]. 7-Dehydrochenodeoxycholic acid transport via bicarbonate countertransport, encoded by SLCO1B3 or SLCO1B1 or SLC51A or SLC51B. PMID 25210150, 26579438.
- HCO3- [cytosol] + 7-dehydrocholic acid [extracellular] <=> HCO3- [extracellular] + 7-dehydrocholic acid [cytosol]. 7-Dehydrocholic acid transport via bicarbonate countertransport, encoded by SLCO1B3 or SLCO1B1 or SLC51A or SLC51B. PMID 25210150, 26579438.
- HCO3- [cytosol] + Cholic acid 3-sulfate [extracellular] <=> HCO3- [extracellular] + Cholic acid 3-sulfate [cytosol]. Cholic acid 3-sulfate transport via bicarbonate countertransport, encoded by SLCO1B3 or SLCO1B1. PMID 19131563.
- HCO3- [cytosol] + sulfochenodeoxycholate [extracellular] <=> HCO3- [extracellular] + sulfochenodeoxycholate [cytosol]. Chenodeoxycholic acid 3-sulfate transport via bicarbonate countertransport, encoded by SLCO1B3 or SLCO1B1. PMID 19131563.
- HCO3- [cytosol] + Coprostanol [extracellular] <=> HCO3- [extracellular] + Coprostanol [cytosol]. Coprostanol transport via bicarbonate countertransport, encoded by SLCO1B3 or SLCO1B1. PMID 25210150, 26579438.
- HCO3- [cytosol] + Deoxycholic acid 3-sulfate [extracellular] <=> HCO3- [extracellular] + Deoxycholic acid 3-sulfate [cytosol]. Deoxycholic acid 3-sulfate transport via bicarbonate countertransport, encoded by SLCO1B3 or SLCO1B1. PMID 19131563.
- HCO3- [cytosol] + Glycocholic acid 3-sulfate [extracellular] <=> HCO3- [extracellular] + Glycocholic acid 3-sulfate [cytosol]. Glycocholic acid 3-sulfate transport via bicarbonate countertransport, encoded by SLCO1B3 or SLCO1B1. PMID 19131563.
- HCO3- [cytosol] + Glycochenodeoxycholic acid 3-sulfate [extracellular] <=> HCO3- [extracellular] + Glycochenodeoxycholic acid 3-sulfate [cytosol]. Glycochenodeoxycholic acid 3-sulfate via bicarbonate countertransport, encoded by SLCO1B3 or SLCO1B1. PMID 19131563.
- HCO3- [cytosol] + Glycodeoxycholic acid 3-sulfate [extracellular] <=> HCO3- [extracellular] + Glycodeoxycholic acid 3-sulfate [cytosol]. Glycodeoxycholic acid 3-sulfate via bicarbonate countertransport, encoded by SLCO1B3 or SLCO1B1. PMID 19131563.
- HCO3- [cytosol] + Glycoursodeoxycholic acid 3-sulfate [extracellular] <=> HCO3- [extracellular] + Glycoursodeoxycholic acid 3-sulfate [cytosol]. Glycoursodeoxycholic acid 3-sulfate via bicarbonate countertransport, encoded by SLCO1B3 or SLCO1B1. PMID 19131563.
- HCO3- [cytosol] + hyocholic acid [extracellular] <=> HCO3- [extracellular] + hyocholic acid [cytosol]. hyocholic acid transport via bicarbonate countertransport, encoded by SLCO1B3 or SLCO1B1 or SLC51A or SLC51B. PMID 25210150, 26579438.
- HCO3- [cytosol] + isochenodeoxycholic acid [extracellular] <=> HCO3- [extracellular] + isochenodeoxycholic acid [cytosol]. Isochenodeoxycholic acid transport via bicarbonate countertransport, encoded by SLCO1B3 or SLCO1B1 or SLC51A or SLC51B. PMID 25210150, 26579438.
- HCO3- [cytosol] + isocholic acid [extracellular] <=> HCO3- [extracellular] + isocholic acid [cytosol]. Isocholic acid transport via bicarbonate countertransport, encoded by SLCO1B3 or SLCO1B1 or SLC51A or SLC51B. PMID 25210150, 26579438.
- HCO3- [cytosol] + Lithocholic acid 3-sulfate [extracellular] <=> HCO3- [extracellular] + Lithocholic acid 3-sulfate [cytosol]. Lithocholic acid 3-sulfate transport via bicarbonate countertransport, encoded by SLCO1B3 or SLCO1B1. PMID 19131563.
- HCO3- [cytosol] + Taurocholic acid 3-sulfate [extracellular] <=> HCO3- [extracellular] + Taurocholic acid 3-sulfate [cytosol]. Taurocholic acid 3-sulfate transport via bicarbonate countertransport, encoded by SLCO1B3 or SLCO1B1. PMID 19131563.
- HCO3- [cytosol] + Taurochenodeoxycholic acid 3-sulfate [extracellular] <=> HCO3- [extracellular] + Taurochenodeoxycholic acid 3-sulfate [cytosol]. Taurochenodeoxycholic acid 3-sulfate transport via bicarbonate countertransport, encoded by SLCO1B3 or SLCO1B1. PMID 19131563.
- HCO3- [cytosol] + Taurodeoxycholic acid 3-sulfate [extracellular] <=> HCO3- [extracellular] + Taurodeoxycholic acid 3-sulfate [cytosol]. Taurodeoxycholic acid 3-sulfate transport via bicarbonate countertransport, encoded by SLCO1B3 or SLCO1B1. PMID 19131563.
- HCO3- [cytosol] + taurohyocholic acid [extracellular] <=> HCO3- [extracellular] + taurohyocholic acid [cytosol]. taurohyocholic acid transport via bicarbonate countertransport, encoded by SLCO1B3 or SLCO1B1 or SLC51A or SLC51B. PMID 25210150, 26579438.
- HCO3- [cytosol] + Tauroursodeoxycholic acid 3-sulfate [extracellular] <=> HCO3- [extracellular] + Tauroursodeoxycholic acid 3-sulfate [cytosol]. Tauroursodeoxycholic acid 3-sulfate transport via bicarbonate countertransport, encoded by SLCO1B3 or SLCO1B1. PMID 19131563.
- HCO3- [cytosol] + ursocholic acid [extracellular] <=> HCO3- [extracellular] + ursocholic acid [cytosol]. Ursocholic acid transport via bicarbonate countertransport, encoded by SLCO1B3 or SLCO1B1 or SLC51A or SLC51B. PMID 25210150, 26579438.
- HCO3- [cytosol] + Ursodeoxycholic acid 3-sulfate [extracellular] <=> HCO3- [extracellular] + Ursodeoxycholic acid 3-sulfate [cytosol]. Ursodeoxycholic acid 3-sulfate transport via bicarbonate countertransport, encoded by SLCO1B3 or SLCO1B1. PMID 19131563.
- HCO3- [cytosol] + ursodeoxycholate [extracellular] <=> HCO3- [extracellular] + ursodeoxycholate [cytosol]. Ursodeoxycholic acid transport via bicarbonate countertransport, encoded by SLCO1B3 or SLCO1B1 or SLC51A or SLC51B. PMID 25210150, 26579438.
- ATP [cytosol] + H2O [cytosol] + ursodeoxycholate [cytosol] => ADP [cytosol] + H+ [cytosol] + Pi [cytosol] + ursodeoxycholate [extracellular]. Transport of Bile Acid, Ursodeoxycholate, Active Transport, encoded by ABCC2 or ABCB11 or ABCC3 or ABCC4. PMID 19498215.
- 2 Na+ [extracellular] + ursodeoxycholate [extracellular] => 2 Na+ [cytosol] + ursodeoxycholate [cytosol]. Ursodeoxycholic acid transport via sodium cotransport, encoded by SLC10A1 or SLC10A2. PMID 25210150, 26579438.
- ATP [cytosol] + H2O [cytosol] + Ursodeoxycholic acid 3-sulfate [cytosol] => ADP [cytosol] + H+ [cytosol] + Pi [cytosol] + Ursodeoxycholic acid 3-sulfate [extracellular]. Ursodeoxycholic acid 3-sulfate ABC bile acid transporter, encoded by ABCC2 or ABCC3 or ABCG2 or ABCC4. PMID 19131563, 25210150.
- ATP [cytosol] + H2O [cytosol] + ursocholic acid [cytosol] => ADP [cytosol] + H+ [cytosol] + Pi [cytosol] + ursocholic acid [extracellular]. Ursocholic acid ABC bile acid transporter, encoded by ABCC2 or ABCB11 or ABCC3 or ABCC4. PMID 25210150, 26579438, 23506869.
- 2 Na+ [extracellular] + ursocholic acid [extracellular] => 2 Na+ [cytosol] + ursocholic acid [cytosol]. Ursocholic acid transport via sodium cotransport, encoded by SLC10A1 or SLC10A2. PMID 25210150, 26579438.
- ATP [cytosol] + H2O [cytosol] + Tauroursodeoxycholic acid 3-sulfate [cytosol] => ADP [cytosol] + H+ [cytosol] + Pi [cytosol] + Tauroursodeoxycholic acid 3-sulfate [extracellular]. Tauroursodeoxycholic acid 3-sulfate ABC bile acid transporter, encoded by ABCC2 or ABCC3 or ABCG2 or ABCC4. PMID 19131563, 25210150.
- ATP [cytosol] + H2O [cytosol] + taurohyocholic acid [cytosol] => ADP [cytosol] + H+ [cytosol] + Pi [cytosol] + taurohyocholic acid [extracellular]. transport of taurohyocholic acid (cytosol to extracellular), encoded by ABCC2 or ABCB11 or ABCC3. PMID 17404808, 19498215.
- 2 Na+ [extracellular] + taurohyocholic acid [extracellular] => 2 Na+ [cytosol] + taurohyocholic acid [cytosol]. taurohyocholic acid transport via sodium cotransport, encoded by SLC10A1 or SLC10A2. PMID 25210150, 26579438.
- ATP [cytosol] + H2O [cytosol] + Taurodeoxycholic acid 3-sulfate [cytosol] => ADP [cytosol] + H+ [cytosol] + Pi [cytosol] + Taurodeoxycholic acid 3-sulfate [extracellular]. Taurodeoxycholic acid 3-sulfate ABC bile acid transporter, encoded by ABCC2 or ABCC3 or ABCG2 or ABCC4. PMID 19131563, 25210150.